superpathway of fatty acid biosynthesis II (plant) in Arabidopsis thaliana
Subsystem of ARA (lmarmiesse/TIMViz), a genome-scale metabolic model of Arabidopsis thaliana. It holds 39 reactions and 50 genes.

- bicarbonate + acetyl-CoA + ATP => H+ + malonyl-CoA + ADP + pI in the cytosol. ACETYL-COA-CARBOXYLTRANSFER-RXN (EC 6.4.1.2), encoded by CAC3 [AT2G38040] or CAC2 [AT5G35360] or accD [ATCG00500] or ACC2 [AT1G36180] or GQT-2739 or GQT-2157 or GQT-2156 or GQT-1836 or GQT-1632 or GQT-1121 or accD [ATCG00500] or CAC3 [AT2G38040] or CAC2 [AT5G35360] or CAC1 [AT5G16390] or ACC1 [AT1G36160].
- H+ + malonyl-CoA + a holo-[acyl-carrier protein] => CoA + a malonyl-[acp] in the cytosol. MALONYL-COA-ACP-TRANSACYL-RXN (EC 2.3.1.39), encoded by EMB3147 [AT2G30200] or GQT-163 or EMB3147 [AT2G30200] or GQT-163.
- acetyl-CoA + a malonyl-[acp] => CoA + Acetoacetyl-ACP + CO2 in the cytosol. 2.3.1.180-RXN, encoded by KAS III [AT1G62640] or GQT-1747.
- H+ + NADPH + Acetoacetyl-ACP => Beta-3-hydroxybutyryl-ACPs + NADP+ in the cytosol. acetoacetyl-[acyl-carrier protein] reductase (EC 1.1.1.100), encoded by AT1G24360 or AT1G54870 or AT1G24360 or AT3G55310 or AT3G46170 or AT3G55290 or AT3G05260 or AT1G10310 or GQT-387.
- Beta-3-hydroxybutyryl-ACPs => H2O + Crotonyl-ACPs in the cytosol. crotonoyl-[acyl-carrier-protein] hydratase (EC 4.2.1.59), encoded by (AT5G10160 [AT5G10160.1]) or (AT2G22230 [AT2G22230.1]).
- H+ + NADH + Crotonyl-ACPs => NAD+ + Butyryl-ACP in the cytosol. crotonyl-[acp] reductase (EC 1.3.1.9), encoded by GQT-1188 or GQT-2200 or AT5G64250 or MOD1 [AT2G05990].
- a malonyl-[acp] + Butyryl-ACP => 3-oxo-hexanoyl-ACPs + CO2 + a holo-[acyl-carrier protein] in the cytosol. 3-oxo-hexanoyl-[acyl-carrier protein] synthase (EC 2.3.1.41), encoded by GQT-473 or GQT-1593 or GQT-1583 or GQT-472 or KASI [AT5G46290] or AT2G04540 or FAB1 [AT1G74960].
- H+ + 3-oxo-hexanoyl-ACPs + NADPH => D-3-Hydroxyhexanoyl-[acp] + NADP+ in the cytosol. 3-hydroxyhexanoyl-[acyl-carrier protein] reductase (EC 1.1.1.100), encoded by AT1G24360 or AT1G24360 or GQT-387 or AT1G10310 or AT3G05260 or AT3G55290 or AT3G46170 or AT3G55310 or AT1G54870.
- D-3-Hydroxyhexanoyl-[acp] => H2O + (2E)-Hexenoyl-[acp] in the cytosol. 3-hydroxyhexanoyl-[acyl-carrier protein] dehydratase (EC 4.2.1.59), encoded by AT2G22230 or GQT-1803.
- H+ + NADH + (2E)-Hexenoyl-[acp] => Hexanoyl-ACP + NAD+ in the cytosol. trans hex-2-enoyl-[acp]-reductase (EC 1.3.1.9), encoded by AT5G64250 or GQT-1188 or GQT-2200 or MOD1 [AT2G05990].
- Hexanoyl-ACP + a malonyl-[acp] => 3-Oxo-octanoyl-ACPs + a holo-[acyl-carrier protein] + CO2 in the cytosol. 3-oxo-octanoyl-[acyl-carrier protein] synthase (EC 2.3.1.41), encoded by AT2G04540 or FAB1 [AT1G74960] or GQT-473 or GQT-1593 or GQT-1583 or GQT-472 or KASI [AT5G46290].
- H+ + NADPH + 3-Oxo-octanoyl-ACPs => 3-Hydroxy-octanoyl-ACPs + NADP+ in the cytosol. 3-oxo-octanoyl-[acyl-carrier protein] reductase (EC 1.1.1.100), encoded by AT1G24360 or AT1G24360 or GQT-387 or AT1G10310 or AT3G05260 or AT3G55290 or AT3G46170 or AT3G55310 or AT1G54870.
- 3-Hydroxy-octanoyl-ACPs => H2O + 2-Octenoyl-ACPs in the cytosol. 3-hydroxyoctanoyl-[acyl-carrier-protein] dehydratase (EC 4.2.1.59), encoded by (AT5G10160 [AT5G10160.1]) or (AT2G22230 [AT2G22230.1]).
- H2O + Dodecanoyl-ACP => H+ + laurate + a holo-[acyl-carrier protein] in the cytosol. 3.1.2.21-RXN, no gene assigned.
- H+ + NADH + 2-Hexadecenoyl-ACPs => NAD+ + Palmitoyl-ACP in the cytosol. trans hexadecenoyl-[acp] reductase (EC 1.3.1.9), encoded by AT5G64250 or GQT-1188 or GQT-2200 or MOD1 [AT2G05990].
- H+ + malonyl-CoA + Palmitoyl-ACP => CoA + 3-oxo-stearoyl-ACPs + CO2 in the cytosol. 3-oxo-stearoyl-[acyl-carrier protein] synthase (EC 2.3.1.41), encoded by AT2G04540 or FAB1 [AT1G74960] or KASI [AT5G46290] or GQT-1593 or GQT-1583 or GQT-473 or GQT-472.
- H+ + NADPH + 3-oxo-stearoyl-ACPs => O-(S-3R-hydroxyoctadecanoylpantetheine-4'-phosphoryl)-L-serine residue + NADP+ in the cytosol. 3-oxo-stearoyl-[acyl-carrier protein] reductase (EC 1.1.1.100), encoded by AT1G24360 or AT1G24360 or GQT-387 or AT1G10310 or AT3G05260 or AT3G55290 or AT3G46170 or AT3G55310 or AT1G54870.
- O-(S-3R-hydroxyoctadecanoylpantetheine-4'-phosphoryl)-L-serine residue => H2O + (2E)-Octadecenoyl-[acp] in the cytosol. 3-hydroxystearoyl-[acyl-carrier protein] dehydratase (EC 4.2.1.59), encoded by AT2G22230 or GQT-1803.
- H+ + NADH + (2E)-Octadecenoyl-[acp] => NAD+ + Stearoyl-[acyl-carrier protein] in the cytosol. trans-octadec-2-enoyl-[acyl-carrier-protein] reductase (EC 1.3.1.9), encoded by AT5G64250 or GQT-1188 or GQT-2200 or MOD1 [AT2G05990].
- Reduced-ferredoxins + oxygen + Stearoyl-[acyl-carrier protein] => Oxidized-ferredoxins + 2 H2O + O-(S-(9Z)-octadecenoylpantetheine-4'-phosphoryl)-L-serine residue in the cytosol. RXN-7903 (EC 1.14.19.2), encoded by SSI2 [AT2G43710] or GQT-2646 or AT5G16230 or AT3G02630 or AT3G02620 or AT3G02610 or FTM1 [AT1G43800] or AT5G16240.
- H2O + O-(S-(9Z)-octadecenoylpantetheine-4'-phosphoryl)-L-serine residue => oleate + a holo-[acyl-carrier protein] in the cytosol. 3.1.2.14-RXN, no gene assigned.
- H2O + Palmitoyl-ACP => H+ + palmitate + a holo-[acyl-carrier protein] in the cytosol. RXN-9549 (EC 3.1.2.14), encoded by AT1G35290 or FaTA [AT3G25110] or FATB [AT1G08510] or AT4G13050.
- H+ + (2E)-Tetradecenoyl-[acp] + NADH => NAD+ + Myristoyl-ACP in the cytosol. trans tetradec-2-enoyl-[acp] reductase (EC 1.3.1.9), encoded by AT5G64250 or GQT-1188 or GQT-2200 or MOD1 [AT2G05990].
- Myristoyl-ACP + a malonyl-[acp] => 3-oxo-palmitoyl-ACPs + a holo-[acyl-carrier protein] + CO2 in the cytosol. 3-oxo-palmitoyl-[acyl-carrier protein] synthase (EC 2.3.1.41), encoded by FAB1 [AT1G74960] or GQT-473 or GQT-1593 or GQT-1583 or GQT-472 or KASI [AT5G46290] or AT2G04540.
- H+ + NADPH + 3-oxo-palmitoyl-ACPs => O-(S-3R-hydroxyhexadecanoylpantetheine-4'-phosphoryl)-L-serine residue + NADP+ in the cytosol. 3-oxo-palmitoyl-[acyl-carrier protein] reductase (EC 1.1.1.100), encoded by AT1G24360 or AT1G24360 or GQT-387 or AT1G10310 or AT3G05260 or AT3G55290 or AT3G46170 or AT3G55310 or AT1G54870.
- O-(S-3R-hydroxyhexadecanoylpantetheine-4'-phosphoryl)-L-serine residue => H2O + 2-Hexadecenoyl-ACPs in the cytosol. 3-hydroxypalmitoyl-[acyl-carrier-protein] dehydratase (EC 4.2.1.59), encoded by (AT5G10160 [AT5G10160.1]) or (AT2G22230 [AT2G22230.1]).
- H2O + Stearoyl-[acyl-carrier protein] => H+ + stearate + a holo-[acyl-carrier protein] in the cytosol. RXN-9548 (EC 3.1.2.14), encoded by FaTA [AT3G25110] or FATB [AT1G08510] or AT4G13050.
- H+ + (2E)-Dodecenoyl-[acp] + NADH => Dodecanoyl-ACP + NAD+ in the cytosol. trans dodec-2-enoyl-[acp] reductase (EC 1.3.1.9), encoded by AT5G64250 or GQT-1188 or GQT-2200 or MOD1 [AT2G05990].
- Dodecanoyl-ACP + a malonyl-[acp] => CO2 + 3-oxo-myristoyl-ACPs + a holo-[acyl-carrier protein] in the cytosol. β-ketoacyl-acyl-carrier-protein synthase I (EC 2.3.1.41), encoded by AT2G04540 or FAB1 [AT1G74960] or GQT-473 or GQT-1593 or GQT-1583 or GQT-472 or KASI [AT5G46290].
- H+ + NADPH + 3-oxo-myristoyl-ACPs => HMA + NADP+ in the cytosol. 3-oxo-meristoyl-[acyl-carrier protein] reductase (EC 1.1.1.100), encoded by AT1G24360 or AT1G24360 or GQT-387 or AT1G10310 or AT3G05260 or AT3G55290 or AT3G46170 or AT3G55310 or AT1G54870.
- HMA => H2O + (2E)-Tetradecenoyl-[acp] in the cytosol. 3-hydroxymyristoyl-[acyl-carrier protein] dehydratase (EC 4.2.1.59), encoded by AT2G22230 or GQT-1803.
- H+ + NADH + O-(S-2E-decenoylpantetheine-4'-phosphoryl)-L-serine residue => NAD+ + Decanoyl-ACP in the cytosol. trans-Δ2-decenoyl-[acp]-reductase (EC 1.3.1.9), encoded by AT5G64250 or GQT-1188 or GQT-2200 or MOD1 [AT2G05990].
- a malonyl-[acp] + Decanoyl-ACP => 3-oxo-dodecanoyl-ACPs + a holo-[acyl-carrier protein] + CO2 in the cytosol. 3-oxo-dodecanoyl-[acyl-carrier protein] synthase (EC 2.3.1.41), encoded by AT2G04540 or FAB1 [AT1G74960] or GQT-473 or GQT-1593 or GQT-1583 or GQT-472 or KASI [AT5G46290].
- H+ + NADPH + 3-oxo-dodecanoyl-ACPs => D-3-Hydroxydodecanoyl-[acp] + NADP+ in the cytosol. 3-oxo-dodecanoyl-[acyl-carrier protein] reductase (EC 1.1.1.100), encoded by AT1G24360 or AT1G24360 or GQT-387 or AT1G10310 or AT3G05260 or AT3G55290 or AT3G46170 or AT3G55310 or AT1G54870.
- D-3-Hydroxydodecanoyl-[acp] => H2O + (2E)-Dodecenoyl-[acp] in the cytosol. 3-hydroxydodecanoyl-[acyl-carrier protein] dehydratase (EC 4.2.1.59), encoded by AT2G22230 or GQT-1803.
- H+ + 2-Octenoyl-ACPs + NADH => Octanoyl-ACP + NAD+ in the cytosol. trans oct-2-enoyl-[acp] reductase (EC 1.3.1.9), encoded by AT5G64250 or GQT-1188 or GQT-2200 or MOD1 [AT2G05990].
- Octanoyl-ACP + a malonyl-[acp] => 3-oxo-decanoyl-ACPs + CO2 + a holo-[acyl-carrier protein] in the cytosol. 3-oxo-decanoyl-[acyl-carrier protein] synthase (EC 2.3.1.41), encoded by AT2G04540 or FAB1 [AT1G74960] or GQT-473 or GQT-1593 or GQT-1583 or GQT-472 or KASI [AT5G46290].
- H+ + NADPH + 3-oxo-decanoyl-ACPs => (R)-3-Hydroxydecanoyl-[acyl-carrier protein] + NADP+ in the cytosol. 3-oxo-decanoyl-[acyl-carrier protein] reductase (EC 1.1.1.100), encoded by AT1G24360 or AT1G24360 or GQT-387 or AT1G10310 or AT3G05260 or AT3G55290 or AT3G46170 or AT3G55310 or AT1G54870.
- (R)-3-Hydroxydecanoyl-[acyl-carrier protein] => H2O + O-(S-2E-decenoylpantetheine-4'-phosphoryl)-L-serine residue in the cytosol. 3-hydroxydecanoyl-[acyl-carrier-protein] dehydratase (EC 4.2.1.59), encoded by AT2G22230 or GQT-1803.